One subsystem of EMBL GEMs Curtobacterium flaccumfaciens UCD AKU, a genome-scale metabolic model of Curtobacterium flaccumfaciens UCD AKU: 9 reactions and 11 genes.
The model file names no subsystems; reactions are grouped by the subsystem or pathway that their identifiers have in BiGG, VMH, KEGG or MetaCyc, so a group may be only a fragment of its pathway.

- NADP+ + Beta D glucose 6 phosphate -> 6-phospho-D-glucono-1,5-lactone + H+ + NADPH in the cytosol. Beta-D-Glucose-6-phosphate NADP+ 1-oxoreductase (EC 1.1.1.49), encoded by WP_017888348.1.
- D-Glucose 6-phosphate + NADP+ <-> 6-phospho-D-glucono-1,5-lactone + H+ + NADPH in the cytosol. Glucose 6-phosphate dehydrogenase (EC 1.1.1.49), encoded by WP_017886646.1 or WP_017887260.1 or WP_017888348.1.
- 6-phospho-D-glucono-1,5-lactone + H2O -> 6-Phospho-D-gluconate + H+ in the cytosol. 6-phosphogluconolactonase (EC 3.1.1.31), encoded by WP_017887258.1.
- 6-Phospho-D-gluconate + NADP+ -> CO2 + NADPH + D-Ribulose 5-phosphate in the cytosol. Phosphogluconate dehydrogenase (EC 1.1.1.44), encoded by WP_017886771.1 or WP_017887814.1.
- D-Ribulose 5-phosphate <-> D-Xylulose 5-phosphate in the cytosol. Ribulose 5-phosphate 3-epimerase (EC 5.1.3.1), encoded by WP_017887193.1.
- Alpha-D-Ribose 5-phosphate + D-Xylulose 5-phosphate <-> Glyceraldehyde 3-phosphate + Sedoheptulose 7-phosphate in the cytosol. Transketolase (EC 2.2.1.1), encoded by WP_017887263.1.
- Glyceraldehyde 3-phosphate + Sedoheptulose 7-phosphate <-> D-Erythrose 4-phosphate + D-Fructose 6-phosphate in the cytosol. Transaldolase (EC 2.2.1.2), encoded by WP_017887262.1.
- D-Erythrose 4-phosphate + D-Xylulose 5-phosphate <-> D-Fructose 6-phosphate + Glyceraldehyde 3-phosphate in the cytosol. Transketolase (EC 2.2.1.1), encoded by WP_017887263.1.
- Alpha-D-Ribose 5-phosphate <-> D-Ribulose 5-phosphate in the cytosol. Ribose-5-phosphate isomerase (EC 5.3.1.6), encoded by WP_017886031.1 or WP_017888451.1.

Subsystem: Pentose phosphate pathway